# Biosynthesis of nucleotide sugars - Lycorma delicatula (spotted lanternfly)
KEGG pathway lda01250
Organism: Lycorma delicatula (spotted lanternfly) (Eukaryotes > Animals > Insects > other Insecta)
Genes are placed on KEGG's reference pathway by orthology. The organism may not use every step.
Only part of this genome's gene assignments is listed here.
Class: Pathway map

[UDP-GlcNAc biosynthesis, eukaryotes, Fru-6P => UDP-GlcNAc (module M00892, complete in this genome)]
1) D-Fructose 6-phosphate => D-Glucosamine 6-phosphate. L-Glutamine + D-Fructose 6-phosphate <=> L-Glutamate + D-Glucosamine 6-phosphate (R00768, EC 2.6.1.16). Catalysed by glutamine---fructose-6-phosphate transaminase (isomerizing): 142321720.
2) D-Glucosamine 6-phosphate => N-Acetyl-D-glucosamine 6-phosphate. Acetyl-CoA + D-Glucosamine 6-phosphate <=> CoA + N-Acetyl-D-glucosamine 6-phosphate (R02058, EC 2.3.1.4). Catalysed by glucosamine-phosphate N-acetyltransferase: Gnpnat (142325321).
3) N-Acetyl-D-glucosamine 6-phosphate <=> N-Acetyl-alpha-D-glucosamine 1-phosphate (R08193, EC 5.4.2.3). Catalysed by phosphoacetylglucosamine mutase: nst (142334292).
4) N-Acetyl-alpha-D-glucosamine 1-phosphate => UDP-N-acetyl-alpha-D-glucosamine. UTP + N-Acetyl-alpha-D-glucosamine 1-phosphate <=> Diphosphate + UDP-N-acetyl-alpha-D-glucosamine (R00416, EC 2.7.7.23). Catalysed by UDP-N-acetylglucosamine/UDP-N-acetylgalactosamine diphosphorylase: mmy (142328263).

[UDP-Glc biosynthesis, Glc => UDP-Glc (module M00549, complete in this genome)]
1) alpha-D-Glucose => alpha-D-Glucose 6-phosphate. ATP + alpha-D-Glucose <=> ADP + alpha-D-Glucose 6-phosphate (R01786, EC 2.7.1.1). Catalysed by hexokinase: 142321671, Hex-A (142324906).
2) alpha-D-Glucose 6-phosphate => D-Glucose 1-phosphate. D-Glucose 1-phosphate <=> alpha-D-Glucose 6-phosphate (R00959, EC 5.4.2.2). Catalysed by phosphoglucomutase: Pgm1 (142329018); phosphoglucomutase / phosphopentomutase: Pgm2a (142326113).
3) D-Glucose 1-phosphate => UDP-glucose. UTP + D-Glucose 1-phosphate <=> Diphosphate + UDP-glucose (R00289, EC 2.7.7.9). Catalysed by UTP--glucose-1-phosphate uridylyltransferase: UGP (142328197).

[GDP-Man biosynthesis, Man => GDP-Man (module M01015, complete in this genome)]
1) D-Mannose => D-Mannose 6-phosphate. ATP + D-Mannose <=> ADP + D-Mannose 6-phosphate (R01326, EC 2.7.1.1). Catalysed by hexokinase: 142321671, Hex-A.
2) D-Mannose 6-phosphate <=> D-Mannose 1-phosphate (R01818, EC 5.4.2.8). Catalysed by phosphomannomutase: Pmm2 (142322462).
3) D-Mannose 1-phosphate => GDP-mannose. GTP + D-Mannose 1-phosphate <=> Diphosphate + GDP-mannose (R00885, EC 2.7.7.13). Catalysed by mannose-1-phosphate guanylyltransferase: Gmppa (142321723), Gmppb (142324847).

[GDP-L-Fuc biosynthesis, GDP-Man => GDP-L-Fuc (module M01016, complete in this genome)]
1) GDP-mannose => GDP-4-dehydro-6-deoxy-D-mannose. GDP-mannose <=> GDP-4-dehydro-6-deoxy-D-mannose + H2O (R00888, EC 4.2.1.47). Catalysed by GDPmannose 4,6-dehydratase: Gmd (142328694).
2) GDP-4-dehydro-6-deoxy-D-mannose => GDP-L-fucose. GDP-L-fucose + NADP+ <=> GDP-4-dehydro-6-deoxy-D-mannose + NADPH + H+ (R05692, EC 1.1.1.271). Catalysed by GDP-L-fucose synthase: Gmer (142333140).

[CMP-Neu5Ac/Neu5Gc biosynthesis, animals, UDP-GlcNAc => CMP-Neu5Ac => CMP-Neu5Gc (module M00955, partly present)]
1) UDP-N-acetyl-alpha-D-glucosamine => N-Acetyl-D-mannosamine. Reaction R00414.
2) N-Acetyl-D-mannosamine => N-Acetyl-D-mannosamine 6-phosphate. Reaction R02705.
3) N-Acetyl-D-mannosamine 6-phosphate => N-Acetylneuraminate 9-phosphate. N-Acetylneuraminate 9-phosphate + Orthophosphate <=> N-Acetyl-D-mannosamine 6-phosphate + Phosphoenolpyruvate + H2O (R04435, EC 2.5.1.56, 2.5.1.57). Catalysed by sialic acid synthase: NANS (142325112).
4) N-Acetylneuraminate 9-phosphate => N-Acetylneuraminate. N-Acetylneuraminate 9-phosphate + H2O <=> N-Acetylneuraminate + Orthophosphate (R01805, EC 3.1.3.29). Catalysed by N-acylneuraminate-9-phosphatase: 142325635.
5) N-Acetylneuraminate <=> CMP-N-acetylneuraminate. CTP + N-Acetylneuraminate <=> Diphosphate + CMP-N-acetylneuraminate (R01117, EC 2.7.7.43). Catalysed by N-acylneuraminate/3-deoxy-D-glycero-D-galacto-nononate cytidylyltransferase: Csas (142327748).
6) CMP-N-acetylneuraminate <=> CMP-N-glycoloylneuraminate. Reaction R01115.

[UDP-Xyl/L-Ara biosynthesis, UDP-Glc => UDP-Xyl => UDP-L-Ala (module M00997, partly present)]
1) UDP-glucose => UDP-glucuronate. UDP-glucose + H2O + 2 NAD+ <=> UDP-glucuronate + 2 NADH + 2 H+ (R00286, EC 1.1.1.22). Catalysed by UDPglucose 6-dehydrogenase: sgl (142328654).
2) UDP-glucuronate => UDP-D-xylose. UDP-glucuronate <=> UDP-D-xylose + CO2 (R01384, EC 4.1.1.35). Catalysed by UDP-glucuronate decarboxylase: Uxs (142321390).
3) UDP-D-xylose <=> UDP-L-arabinose. Reaction R01473.

[Further reactions]
* N-Acetyl-alpha-D-galactosamine 1-phosphate => UDP-N-acetyl-D-galactosamine. UTP + N-Acetyl-alpha-D-galactosamine 1-phosphate <=> Diphosphate + UDP-N-acetyl-D-galactosamine (R10183, EC 2.7.7.83). Catalysed by UDP-N-acetylglucosamine/UDP-N-acetylgalactosamine diphosphorylase: mmy.
* D-Mannose 6-phosphate => 3-Deoxy-D-glycero-D-galacto-non-2-ulopyranosonate 9-phosphate. Phosphoenolpyruvate + D-Mannose 6-phosphate + H2O <=> 3-Deoxy-D-glycero-D-galacto-non-2-ulopyranosonate 9-phosphate + Orthophosphate (R11439, EC 2.5.1.132). Catalysed by sialic acid synthase: NANS.
* 3-Deoxy-D-glycero-D-galacto-non-2-ulopyranosonate => CMP-3-deoxy-D-glycero-D-galacto-non-2-ulopyranosonate. CTP + 3-Deoxy-D-glycero-D-galacto-non-2-ulopyranosonate <=> Diphosphate + CMP-3-deoxy-D-glycero-D-galacto-non-2-ulopyranosonate (R11441, EC 2.7.7.92). Catalysed by N-acylneuraminate/3-deoxy-D-glycero-D-galacto-nononate cytidylyltransferase: Csas.
* myo-Inositol => D-Glucuronate. myo-Inositol + Oxygen <=> D-Glucuronate + H2O (R01184, EC 1.13.99.1). Catalysed by inositol oxygenase: Miox (142330042).
* N-Acetyl-D-glucosamine => N-Acetyl-D-glucosamine 6-phosphate. ATP + N-Acetyl-D-glucosamine <=> ADP + N-Acetyl-D-glucosamine 6-phosphate (R01201, EC 2.7.1.59). Catalysed by N-acetylglucosamine kinase: 142321874.
* UDP-glucose <=> UDP-alpha-D-galactose (R00291, EC 5.1.3.2). Catalysed by UDP-glucose 4-epimerase: Gale (142317331), 142321362.
* alpha-D-Glucose 6-phosphate <=> D-Fructose 6-phosphate (R13199, EC 5.3.1.9). Catalysed by glucose-6-phosphate isomerase: Pgi (142334173).
* D-Fructose => D-Fructose 6-phosphate. ATP + D-Fructose <=> ADP + D-Fructose 6-phosphate (R00760, EC 2.7.1.1). Catalysed by hexokinase: 142321671, Hex-A.
* D-Glucosamine => D-Glucosamine 6-phosphate. ATP + D-Glucosamine <=> ADP + D-Glucosamine 6-phosphate (R01961, EC 2.7.1.1). Catalysed by hexokinase: 142321671, Hex-A.
* N-Acetyl-D-galactosamine => N-Acetyl-alpha-D-galactosamine 1-phosphate. N-Acetyl-D-galactosamine + ATP <=> N-Acetyl-alpha-D-galactosamine 1-phosphate + ADP (R08967, EC 2.7.1.157). Catalysed by N-acetylgalactosamine kinase: 142329461.

[Modules complete in this genome]
* UDP-Glc biosynthesis, Glc => UDP-Glc (M00549)
* UDP-GlcNAc biosynthesis, eukaryotes, Fru-6P => UDP-GlcNAc (M00892)
* GDP-L-Fuc biosynthesis, GDP-Man => GDP-L-Fuc (M01016)
* UDP-GlcNAc biosynthesis, GlcNAc => UDP-GlcNAc (M01003)
* GDP-Man biosynthesis, Man => GDP-Man (M01015)
* GDP-Man biosynthesis, Fru-6P => GDP-Man (M01000)
